One subsystem of Lactobacillus harbinensis DSM 16991 (Tjmoutinho/Lactobacillus), a genome-scale metabolic model of Schleiferilactobacillus harbinensis DSM 16991: 10 reactions and 9 genes.
The model file names no subsystems; reactions are grouped by the subsystem or pathway that their identifiers have in BiGG, VMH, KEGG or MetaCyc, so a group may be only a fragment of its pathway.

- H2O + 5-Methylthioadenosine <=> Adenine + 5-Methylthio-D-ribose in the cytosol. Methylthioadenosine methylthioribohydrolase (EC 3.2.2.16, 3.2.2.9), encoded by 1122147_._4_._peg_._2000 and 1122147_._4_._peg_._2000.
- H2O + S-Adenosyl-homocysteine <=> Adenine + S-Ribosylhomocysteine in the cytosol. S-Adenosyl-L-homocysteine homocysteinylribohydrolase (EC 3.2.2.9), encoded by 1122147_._4_._peg_._2000 and 1122147_._4_._peg_._2000.
- H2S2O3 + O-Acetyl-L-homoserine + trdrd => Acetate + H+ + Sulfite + Homocysteine + trdox in the cytosol. O-acetyl-L-homoserine acetate-lyase (L-homocysteine forming), encoded by 1122147_._4_._peg_._2630.
- Homocysteine + 5-Methyltetrahydropteroyltri-L-glutamate <=> L-Methionine + Tetrahydropteroyltri-L-glutamate in the cytosol. 5-Methyltetrahydropteroyltri-L-glutamate:L-homocysteine S-methyltransferase (EC 2.1.1.14), encoded by 1122147_._4_._peg_._587.
- H2O + ATP + L-Methionine => Phosphate + PPi + S-Adenosyl-L-methionine + H+ in the cytosol. ATP:L-methionine S-adenosyltransferase (EC 2.5.1.6), encoded by 1122147_._4_._peg_._811.
- H2O + L-Cysteine => NH3 + Pyruvate + H+ + H2S in the cytosol. L-Cysteine hydrogen-sulfide-lyase (deaminating; pyruvate-forming) (EC 4.1.99.1, 4.4.1.1, 4.4.1.28), encoded by 1122147_._4_._peg_._2631.
- H2S + O-Succinyl-L-homoserine => Succinate + Homocysteine in the cytosol. O4-succinyl-L-homoserine:hydrogen sulfide S-(3-amino-3-carboxypropyl)transferase (EC 2.5.1.-, 2.5.1.48), encoded by 1122147_._4_._peg_._2630.
- H2S + O-Acetyl-L-homoserine => Acetate + Homocysteine in the cytosol. O-acetyl-L-homoserine:hydrogen sulfide S-(3-amino-3-carboxypropyl)transferase (EC 2.5.1.49, 4.2.99.10), encoded by 1122147_._4_._peg_._2630.
- NAD + 3-Mercaptolactate <=> NADH + H+ + Mercaptopyruvate in the cytosol. 3-Mercaptolactate:NAD+ oxidoreductase (EC 1.1.1.27), encoded by 1122147_._4_._peg_._2132 or 1122147_._4_._peg_._2416 or 1122147_._4_._peg_._502.
- Succinyl-CoA + L-Homoserine => CoA + O-Succinyl-L-homoserine in the cytosol. Succinyl-CoA:L-homoserine O-succinyltransferase (EC 2.3.1.46), encoded by 1122147_._4_._peg_._625.

Genes: 1122147_._4_._peg_._2000, 1122147_._4_._peg_._2630, 1122147_._4_._peg_._587, 1122147_._4_._peg_._2631, 1122147_._4_._peg_._811, 1122147_._4_._peg_._2132, 1122147_._4_._peg_._2416, 1122147_._4_._peg_._502, 1122147_._4_._peg_._625

Subsystem: Cysteine and methionine metabolism